A KEGG organism pathway
Organism: Campylobacter fetus subsp. venerealis 97/608 (Prokaryotes > Bacteria > Campylobacterota > Campylobacter)
Genes are placed on KEGG's reference pathway by orthology. The organism may not use every step.

[Reaction sequence 1]
(1) Acetyl-[acyl-carrier protein] + Malonyl-[acyl-carrier protein] => Acetoacetyl-[acp]. Acetyl-[acyl-carrier protein] + Malonyl-[acyl-carrier protein] <=> Acetoacetyl-[acp] + CO2 + Acyl-carrier protein (R04355, EC 2.3.1.179). Catalysed by 3-oxoacyl-[acyl-carrier-protein] synthase II: fabF (CFV97608_1502).
(2) Acetoacetyl-[acp] <=> (3R)-3-Hydroxybutanoyl-[acyl-carrier protein]. (3R)-3-Hydroxybutanoyl-[acyl-carrier protein] + NADP+ <=> Acetoacetyl-[acp] + NADPH + H+ (R04533, EC 1.1.1.100). Catalysed by 3-oxoacyl-[acyl-carrier protein] reductase: fabG (CFV97608_1500).
(3) (3R)-3-Hydroxybutanoyl-[acyl-carrier protein] <=> But-2-enoyl-[acyl-carrier protein]. (3R)-3-Hydroxybutanoyl-[acyl-carrier protein] <=> But-2-enoyl-[acyl-carrier protein] + H2O (R04428, EC 4.2.1.59). Catalysed by 3-hydroxyacyl-[acyl-carrier-protein] dehydratase: fabZ (CFV97608_0315).
(4) But-2-enoyl-[acyl-carrier protein] <=> Butyryl-[acp]. Butyryl-[acp] + NAD+ <=> But-2-enoyl-[acyl-carrier protein] + NADH + H+ (R04429, EC 1.3.1.9). Catalysed by enoyl-[acyl-carrier protein] reductase I: fabI (CFV97608_1565). Alternatively: Butyryl-[acp] + NADP+ <=> But-2-enoyl-[acyl-carrier protein] + NADPH + H+ (R04430, EC 1.3.1.10). Catalysed by enoyl-[acyl-carrier protein] reductase I: fabI.
(5) Butyryl-[acp] + Malonyl-[acyl-carrier protein] => 3-Oxohexanoyl-[acp]. Butyryl-[acp] + Malonyl-[acyl-carrier protein] <=> 3-Oxohexanoyl-[acp] + CO2 + Acyl-carrier protein (R04952, EC 2.3.1.179). Catalysed by 3-oxoacyl-[acyl-carrier-protein] synthase II: fabF.
(6) 3-Oxohexanoyl-[acp] <=> (3R)-3-Hydroxyhexanoyl-[acyl-carrier protein]. (3R)-3-Hydroxyhexanoyl-[acyl-carrier protein] + NADP+ <=> 3-Oxohexanoyl-[acp] + NADPH + H+ (R04953, EC 1.1.1.100). Catalysed by 3-oxoacyl-[acyl-carrier protein] reductase: fabG.
(7) (3R)-3-Hydroxyhexanoyl-[acyl-carrier protein] <=> trans-Hex-2-enoyl-[acp]. (3R)-3-Hydroxyhexanoyl-[acyl-carrier protein] <=> trans-Hex-2-enoyl-[acp] + H2O (R04954, EC 4.2.1.59). Catalysed by 3-hydroxyacyl-[acyl-carrier-protein] dehydratase: fabZ.
(8) trans-Hex-2-enoyl-[acp] <=> Hexanoyl-[acp]. Hexanoyl-[acp] + NAD+ <=> trans-Hex-2-enoyl-[acp] + NADH + H+ (R04955, EC 1.3.1.9). Catalysed by enoyl-[acyl-carrier protein] reductase I: fabI. Alternatively: Hexanoyl-[acp] + NADP+ <=> trans-Hex-2-enoyl-[acp] + NADPH + H+ (R04956, EC 1.3.1.10). Catalysed by enoyl-[acyl-carrier protein] reductase I: fabI.
(9) Hexanoyl-[acp] + Malonyl-[acyl-carrier protein] => 3-Oxooctanoyl-[acp]. Hexanoyl-[acp] + Malonyl-[acyl-carrier protein] <=> 3-Oxooctanoyl-[acp] + CO2 + Acyl-carrier protein (R04957, EC 2.3.1.179). Catalysed by 3-oxoacyl-[acyl-carrier-protein] synthase II: fabF.
(10) 3-Oxooctanoyl-[acp] <=> (3R)-3-Hydroxyoctanoyl-[acyl-carrier protein]. (3R)-3-Hydroxyoctanoyl-[acyl-carrier protein] + NADP+ <=> 3-Oxooctanoyl-[acp] + NADPH + H+ (R04536, EC 1.1.1.100). Catalysed by 3-oxoacyl-[acyl-carrier protein] reductase: fabG.
(11) (3R)-3-Hydroxyoctanoyl-[acyl-carrier protein] <=> trans-Oct-2-enoyl-[acp]. (3R)-3-Hydroxyoctanoyl-[acyl-carrier protein] <=> trans-Oct-2-enoyl-[acp] + H2O (R04537, EC 4.2.1.59). Catalysed by 3-hydroxyacyl-[acyl-carrier-protein] dehydratase: fabZ.
(12) trans-Oct-2-enoyl-[acp] <=> Octanoyl-[acp]. Octanoyl-[acp] + NAD+ <=> trans-Oct-2-enoyl-[acp] + NADH + H+ (R04958, EC 1.3.1.9). Catalysed by enoyl-[acyl-carrier protein] reductase I: fabI. Alternatively: Octanoyl-[acp] + NADP+ <=> trans-Oct-2-enoyl-[acp] + NADPH + H+ (R04959, EC 1.3.1.10). Catalysed by enoyl-[acyl-carrier protein] reductase I: fabI.
(13) Octanoyl-[acp] + Malonyl-[acyl-carrier protein] => 3-Oxodecanoyl-[acp]. Octanoyl-[acp] + Malonyl-[acyl-carrier protein] <=> 3-Oxodecanoyl-[acp] + CO2 + Acyl-carrier protein (R04960, EC 2.3.1.179). Catalysed by 3-oxoacyl-[acyl-carrier-protein] synthase II: fabF.
(14) 3-Oxodecanoyl-[acp] <=> (3R)-3-Hydroxydecanoyl-[acyl-carrier protein]. (3R)-3-Hydroxydecanoyl-[acyl-carrier protein] + NADP+ <=> 3-Oxodecanoyl-[acp] + NADPH (R04534, EC 1.1.1.100). Catalysed by 3-oxoacyl-[acyl-carrier protein] reductase: fabG.
(15) (3R)-3-Hydroxydecanoyl-[acyl-carrier protein] <=> trans-Dec-2-enoyl-[acp]. (3R)-3-Hydroxydecanoyl-[acyl-carrier protein] <=> trans-Dec-2-enoyl-[acp] + H2O (R04535, EC 4.2.1.59). Catalysed by 3-hydroxyacyl-[acyl-carrier-protein] dehydratase: fabZ.
(16) trans-Dec-2-enoyl-[acp] <=> Decanoyl-[acp]. Decanoyl-[acp] + NAD+ <=> trans-Dec-2-enoyl-[acp] + NADH + H+ (R04961, EC 1.3.1.9). Catalysed by enoyl-[acyl-carrier protein] reductase I: fabI. Alternatively: Decanoyl-[acp] + NADP+ <=> trans-Dec-2-enoyl-[acp] + NADPH + H+ (R04962, EC 1.3.1.10). Catalysed by enoyl-[acyl-carrier protein] reductase I: fabI.
(17) Decanoyl-[acp] + Malonyl-[acyl-carrier protein] => 3-Oxododecanoyl-[acp]. Decanoyl-[acp] + Malonyl-[acyl-carrier protein] <=> 3-Oxododecanoyl-[acp] + CO2 + Acyl-carrier protein (R04963, EC 2.3.1.179). Catalysed by 3-oxoacyl-[acyl-carrier-protein] synthase II: fabF.
(18) 3-Oxododecanoyl-[acp] <=> (3R)-3-Hydroxydodecanoyl-[acyl-carrier protein]. (3R)-3-Hydroxydodecanoyl-[acyl-carrier protein] + NADP+ <=> 3-Oxododecanoyl-[acp] + NADPH + H+ (R04964, EC 1.1.1.100). Catalysed by 3-oxoacyl-[acyl-carrier protein] reductase: fabG.
(19) (3R)-3-Hydroxydodecanoyl-[acyl-carrier protein] <=> trans-Dodec-2-enoyl-[acp]. (3R)-3-Hydroxydodecanoyl-[acyl-carrier protein] <=> trans-Dodec-2-enoyl-[acp] + H2O (R04965, EC 4.2.1.59). Catalysed by 3-hydroxyacyl-[acyl-carrier-protein] dehydratase: fabZ.
(20) trans-Dodec-2-enoyl-[acp] <=> Dodecanoyl-[acyl-carrier protein]. Dodecanoyl-[acyl-carrier protein] + NAD+ <=> trans-Dodec-2-enoyl-[acp] + NADH + H+ (R04724, EC 1.3.1.9). Catalysed by enoyl-[acyl-carrier protein] reductase I: fabI. Alternatively: Dodecanoyl-[acyl-carrier protein] + NADP+ <=> trans-Dodec-2-enoyl-[acp] + NADPH + H+ (R04725, EC 1.3.1.10). Catalysed by enoyl-[acyl-carrier protein] reductase I: fabI.
(21) Dodecanoyl-[acyl-carrier protein] + Malonyl-[acyl-carrier protein] => 3-Oxotetradecanoyl-[acp]. Dodecanoyl-[acyl-carrier protein] + Malonyl-[acyl-carrier protein] <=> 3-Oxotetradecanoyl-[acp] + CO2 + Acyl-carrier protein (R04726, EC 2.3.1.179). Catalysed by 3-oxoacyl-[acyl-carrier-protein] synthase II: fabF.
(22) 3-Oxotetradecanoyl-[acp] <=> (3R)-3-Hydroxytetradecanoyl-[acyl-carrier protein]. (3R)-3-Hydroxytetradecanoyl-[acyl-carrier protein] + NADP+ <=> 3-Oxotetradecanoyl-[acp] + NADPH + H+ (R04566, EC 1.1.1.100). Catalysed by 3-oxoacyl-[acyl-carrier protein] reductase: fabG.
(23) (3R)-3-Hydroxytetradecanoyl-[acyl-carrier protein] <=> trans-Tetradec-2-enoyl-[acp]. (3R)-3-Hydroxytetradecanoyl-[acyl-carrier protein] <=> trans-Tetradec-2-enoyl-[acp] + H2O (R04568, EC 4.2.1.59). Catalysed by 3-hydroxyacyl-[acyl-carrier-protein] dehydratase: fabZ.
(24) trans-Tetradec-2-enoyl-[acp] <=> Tetradecanoyl-[acp]. Tetradecanoyl-[acp] + NAD+ <=> trans-Tetradec-2-enoyl-[acp] + NADH + H+ (R04966, EC 1.3.1.9). Catalysed by enoyl-[acyl-carrier protein] reductase I: fabI. Alternatively: Tetradecanoyl-[acp] + NADP+ <=> trans-Tetradec-2-enoyl-[acp] + NADPH + H+ (R04967, EC 1.3.1.10). Catalysed by enoyl-[acyl-carrier protein] reductase I: fabI.
(25) Tetradecanoyl-[acp] + Malonyl-[acyl-carrier protein] => 3-Oxohexadecanoyl-[acp]. Tetradecanoyl-[acp] + Malonyl-[acyl-carrier protein] <=> 3-Oxohexadecanoyl-[acp] + CO2 + Acyl-carrier protein (R04968, EC 2.3.1.179). Catalysed by 3-oxoacyl-[acyl-carrier-protein] synthase II: fabF.
(26) 3-Oxohexadecanoyl-[acp] <=> (3R)-3-Hydroxypalmitoyl-[acyl-carrier protein]. (3R)-3-Hydroxypalmitoyl-[acyl-carrier protein] + NADP+ <=> 3-Oxohexadecanoyl-[acp] + NADPH + H+ (R04543, EC 1.1.1.100). Catalysed by 3-oxoacyl-[acyl-carrier protein] reductase: fabG.
(27) (3R)-3-Hydroxypalmitoyl-[acyl-carrier protein] <=> trans-Hexadec-2-enoyl-[acp]. (3R)-3-Hydroxypalmitoyl-[acyl-carrier protein] <=> trans-Hexadec-2-enoyl-[acp] + H2O (R04544, EC 4.2.1.59). Catalysed by 3-hydroxyacyl-[acyl-carrier-protein] dehydratase: fabZ.
(28) trans-Hexadec-2-enoyl-[acp] <=> Hexadecanoyl-[acp]. Hexadecanoyl-[acp] + NAD+ <=> trans-Hexadec-2-enoyl-[acp] + NADH + H+ (R04969, EC 1.3.1.9). Catalysed by enoyl-[acyl-carrier protein] reductase I: fabI. Alternatively: Hexadecanoyl-[acp] + NADP+ <=> trans-Hexadec-2-enoyl-[acp] + NADPH + H+ (R04970, EC 1.3.1.10). Catalysed by enoyl-[acyl-carrier protein] reductase I: fabI.

[Reaction sequence 2 (genes listed for only part of it)]
(1) Acetyl-CoA <=> Malonyl-CoA. ATP + Acetyl-CoA + HCO3- <=> ADP + Orthophosphate + Malonyl-CoA (R00742, EC 6.4.1.2). Catalysed by acetyl-CoA carboxylase, biotin carboxylase subunit: accC (CFV97608_1697); acetyl-CoA carboxylase carboxyl transferase subunit alpha: accA (CFV97608_1503); acetyl-CoA carboxylase carboxyl transferase subunit beta: accD (CFV97608_0253); acetyl-CoA carboxylase biotin carboxyl carrier protein: accB (CFV97608_1698).
(2) Malonyl-CoA => Malonyl-[acyl-carrier protein]. Malonyl-CoA + Acyl-carrier protein <=> CoA + Malonyl-[acyl-carrier protein] (R01626, EC 2.3.1.39). Catalysed by [acyl-carrier-protein] S-malonyltransferase: fabD (CFV97608_1650).
(3) From the substrate of step 1: Acetyl-CoA => Acetyl-[acyl-carrier protein]. Reaction R01624. No gene is listed for this step.
(4) Acetyl-[acyl-carrier protein] + Malonyl-[acyl-carrier protein] => Acetoacetyl-[acp]. Reaction R04355 (fabF), as in step 1 of reaction sequence 1.
* Alternative to steps 3-4: Acetyl-CoA + Malonyl-[acyl-carrier protein] => Acetoacetyl-[acp]. Acetyl-CoA + Malonyl-[acyl-carrier protein] <=> Acetoacetyl-[acp] + CoA + CO2 (R10707, EC 2.3.1.180). Catalysed by 3-oxoacyl-[acyl-carrier-protein] synthase III: fabH (CFV97608_0239).

[Further reactions]
* Hexadecanoic acid => Palmitoyl-CoA. ATP + Hexadecanoic acid + CoA <=> AMP + Palmitoyl-CoA + Diphosphate (R01280, EC 6.2.1.3). Catalysed by long-chain-fatty-acid---CoA ligase: CFV97608_1795.
* Acyl-[acyl-carrier protein] + Malonyl-[acyl-carrier protein] => 3-Oxoacyl-[acyl-carrier protein]. Acyl-[acyl-carrier protein] + Malonyl-[acyl-carrier protein] <=> 3-Oxoacyl-[acyl-carrier protein] + CO2 + Acyl-carrier protein (R02768, EC 2.3.1.179). Catalysed by 3-oxoacyl-[acyl-carrier-protein] synthase II: fabF.
* 3-Oxoacyl-[acyl-carrier protein] <=> (3R)-3-Hydroxyacyl-[acyl-carrier protein]. (3R)-3-Hydroxyacyl-[acyl-carrier protein] + NADP+ <=> 3-Oxoacyl-[acyl-carrier protein] + NADPH + H+ (R02767, EC 1.1.1.100). Catalysed by 3-oxoacyl-[acyl-carrier protein] reductase: fabG.
* (3R)-3-Hydroxyacyl-[acyl-carrier protein] <=> trans-2,3-Dehydroacyl-[acyl-carrier protein]. (3R)-3-Hydroxyacyl-[acyl-carrier protein] <=> trans-2,3-Dehydroacyl-[acyl-carrier protein] + H2O (R10208, EC 4.2.1.59). Catalysed by 3-hydroxyacyl-[acyl-carrier-protein] dehydratase: fabZ.
* trans-2,3-Dehydroacyl-[acyl-carrier protein] <=> Acyl-[acyl-carrier protein]. Acyl-[acyl-carrier protein] + NAD+ <=> trans-2,3-Dehydroacyl-[acyl-carrier protein] + NADH + H+ (R01403, EC 1.3.1.9). Catalysed by enoyl-[acyl-carrier protein] reductase I: fabI.
* trans-2,3-Dehydroacyl-[acyl-carrier protein] <=> Acyl-[acyl-carrier protein]. Acyl-[acyl-carrier protein] + NADP+ <=> trans-2,3-Dehydroacyl-[acyl-carrier protein] + NADPH + H+ (R01404, EC 1.3.1.10). Catalysed by enoyl-[acyl-carrier protein] reductase I: fabI.
* Hexadecanoyl-[acp] + Malonyl-[acyl-carrier protein] => 3-Oxostearoyl-[acp]. Hexadecanoyl-[acp] + Malonyl-[acyl-carrier protein] <=> 3-Oxostearoyl-[acp] + Acyl-carrier protein + CO2 (R07762, EC 2.3.1.179). Catalysed by 3-oxoacyl-[acyl-carrier-protein] synthase II: fabF.
* 3-Oxostearoyl-[acp] <=> (3R)-3-Hydroxyoctadecanoyl-[acyl-carrier protein]. 3-Oxostearoyl-[acp] + NADPH + H+ <=> (3R)-3-Hydroxyoctadecanoyl-[acyl-carrier protein] + NADP+ (R07763, EC 1.1.1.100). Catalysed by 3-oxoacyl-[acyl-carrier protein] reductase: fabG.
* (3R)-3-Hydroxyoctadecanoyl-[acyl-carrier protein] <=> (2E)-Octadecenoyl-[acp]. (3R)-3-Hydroxyoctadecanoyl-[acyl-carrier protein] <=> (2E)-Octadecenoyl-[acp] + H2O (R07764, EC 2.3.1.-, 4.2.1.-). Catalysed by 3-hydroxyacyl-[acyl-carrier-protein] dehydratase: fabZ.
* (2E)-Octadecenoyl-[acp] <=> Octadecanoyl-[acyl-carrier protein]. (2E)-Octadecenoyl-[acp] + NADH + H+ <=> Octadecanoyl-[acyl-carrier protein] + NAD+ (R07765, EC 1.3.1.9). Catalysed by enoyl-[acyl-carrier protein] reductase I: fabI.
* Long-chain fatty acid => Long-chain acyl-CoA. ATP + Long-chain fatty acid + CoA <=> AMP + Diphosphate + Long-chain acyl-CoA (R00390, EC 6.2.1.3). Catalysed by long-chain-fatty-acid---CoA ligase: CFV97608_1795.

[Other genes on the map]
* acpP1 (CFV97608_1501): acyl carrier protein [K02078]

Name of this pathway: Fatty acid biosynthesis - Campylobacter fetus subsp. venerealis 97/608
KEGG pathway cfx00061
Class: Metabolism > Lipid metabolism

[Modules complete in this genome]
* beta-Oxidation, acyl-CoA synthesis (M00086)
* Fatty acid biosynthesis, initiation (M00082)
* Fatty acid biosynthesis, elongation (M00083)
